# Nitrogen cycle - Aeromonas media
KEGG pathway amed01310
Organism: Aeromonas media (Prokaryotes > Bacteria > other Gammaproteobacteria > Aeromonas)
Projected from a reference pathway through KEGG orthologs, so not all of it need apply to this organism.
Only part of this genome's gene assignments is listed here.
Class: Pathway map

Dissimilatory nitrate reduction, nitrate => ammonia (module M00530, complete in this genome):
1) Nitrate => Nitrite. Nitrite + Acceptor + H2O <=> Nitrate + Reduced acceptor (R00798, EC 1.7.99.-). Catalysed by assimilatory nitrate reductase catalytic subunit: B224_0717; nitrate reductase (cytochrome): B224_3573; nitrate reductase (cytochrome), electron transfer subunit: B224_3569. Alternatively: 2 Ferrocytochrome + Nitrate <=> 2 Ferricytochrome + Nitrite + H2O (R03071, EC 1.9.6.1). Catalysed by nitrate reductase (cytochrome): B224_3573.
2) Nitrite => Ammonia. Ammonia + 3 NAD+ + 2 H2O <=> Nitrite + 3 NADH + 3 H+ (R00787, EC 1.7.1.15). Catalysed by nitrite reductase (NADH) small subunit: B224_5125. Alternatively: Ammonia + 2 H2O + 6 Ferricytochrome c <=> Nitrite + 6 Ferrocytochrome c + 6 H+ (R05712, EC 1.7.2.2). Catalysed by nitrite reductase (cytochrome c-552): B224_1995.

Further reactions:
  Nitrous oxide => Nitrogen. Nitrogen + 2 Ferricytochrome c + H2O <=> Nitrous oxide + 2 Ferrocytochrome c + 2 H+ (R02804, EC 1.7.2.4). Catalysed by nitrous-oxide reductase: B224_3855.

Modules complete in this genome:
  Dissimilatory nitrate reduction, nitrate => ammonia (M00530)
